One subsystem of Path2Models BMID000000141868, a genome-scale metabolic model of Microlunatus phosphovorus (strain ATCC 700054 / DSM 10555 / JCM 9379 / NBRC 101784 / NCIMB 13414 / VKM Ac-1990 / NM-1): 37 reactions and 46 genes.
The model assigns no subsystems; reactions are grouped by the KEGG pathway of their KEGG reaction, so a group may be only a fragment of its pathway. Arrows are two-way because the pipeline did not curate directions.

1. L-serine hydro-lyase (adding homocysteine; L-cystathionine-forming), EC 4.2.1.22
   H2O + L-cystathionine dizwitterion ⇌ homocysteine zwitterion + L-serine  (intracellular)
   Genes: MLP_44570 or MetaCyc_GHBY_4485_MONOMER
   KEGG R01290

2. 5-Methyltetrahydrofolate:L-homocysteine S-methyltransferase, EC 2.1.1.13, 2.1.1.14
   L-methionine zwitterion + (6S)-5,6,7,8-tetrahydrofolate ⇌ homocysteine zwitterion + 5-methyltetrahydrofolate(2-)  (intracellular)
   Genes: MLP_26220 or MLP_24460 or MLP_51640 or MetaCyc_GHBY_2644_MONOMER
   KEGG R00946

3. L-cystathionine L-homocysteine-lyase (deaminating; pyruvate-forming), EC 4.4.1.8
   H2O + L-cystathionine dizwitterion ⇌ homocysteine zwitterion + NH4(+) + pyruvate  (intracellular)
   Genes: MLP_04900 or MetaCyc_GHBY_492_MONOMER
   KEGG R01286

4. 5-Methyltetrahydropteroyltri-L-glutamate:L-homocysteine S-methyltransferase, EC 2.1.1.14
   homocysteine zwitterion + 5-methyltetrahydropteroyltri-L-glutamate(4-) ⇌ tetrahydropteroyltri-L-glutamate(4-) + L-methionine zwitterion  (intracellular)
   Genes: MLP_24460 or MLP_26220 or MLP_51640 or MetaCyc_GHBY_2468_MONOMER
   KEGG R04405

5. ATP:L-methionine S-adenosyltransferase, EC 2.5.1.6
   H2O + ATP + L-methionine zwitterion ⇌ diphosphate(3-) + S-adenosyl-L-methionine + phosphate  (intracellular)
   Genes: MLP_26310 or MetaCyc_GHBY_2653_MONOMER
   KEGG R00177

6. S-Adenosyl-L-methionine:DNA (cytosine-5-)-methyltransferase, EC 2.1.1.37
   H(+) + a DNA 5-methylcytosine + S-adenosyl-L-homocysteine ⇌ DNA-Cytosines + S-adenosyl-L-methionine  (intracellular)
   Genes: MLP_11490 or MLP_37780 or MetaCyc_GHBY_1160_MONOMER or MetaCyc_GHBY_3803_MONOMER
   KEGG R04858

7. S-Adenosyl-L-methionine:L-homocysteine S-methyltransferase, EC 2.1.1.-, 2.1.1.10
   H(+) + S-adenosyl-L-homocysteine + L-methionine zwitterion ⇌ homocysteine zwitterion + S-adenosyl-L-methionine  (intracellular)
   Genes: MLP_51640 or MLP_24460 or MLP_26220
   KEGG R00650

8. S-Adenosyl-L-homocysteine hydrolase, EC 3.3.1.1
   S-adenosyl-L-homocysteine + H2O ⇌ homocysteine zwitterion + adenosine  (intracellular)
   Genes: MLP_39160 or MetaCyc_GHBY_3943_MONOMER
   KEGG R00192

9. O4-succinyl-L-homoserine:hydrogen sulfide S-(3-amino-3-carboxypropyl)transferase, EC 2.5.1.-, 2.5.1.48, 4.2.99.9
   O-succinyl-L-homoserinate(1-) + hydrogen sulfide ⇌ homocysteine zwitterion + succinate(2-)  (intracellular)
   Genes: MLP_20990 or MLP_44110
   KEGG R01288

10. O-acetyl-L-homoserine acetate-lyase (L-homocysteine forming), EC 2.5.1.49
   H(+) + thioredoxin + trioxidosulfanidosulfate(1-) + O-acetyl-L-homoserine zwitterion ⇌ homocysteine zwitterion + thioredoxin disulfide + acetate + HSO(3)(-)  (intracellular)
   Genes: MLP_20990 or MLP_44110 or MLP_13160
   KEGG R02026

11. O3-acetyl-L-serine:hydrogen-sulfide 2-amino-2-carboxyethyltransferase, EC 2.5.1.47, 2.5.1.49, 2.5.1.65, 4.2.99.8
   acetate + L-cysteine zwitterion ⇌ O-acetyl-L-serine zwitterion + hydrogen sulfide  (intracellular)
   Genes: MLP_22980 or MLP_38890 or MetaCyc_GHBY_3916_MONOMER
   KEGG R00897

12. acetyl-CoA:L-serine O-acetyltransferase, EC 2.3.1.30
   CoA + O-acetyl-L-serine zwitterion ⇌ acetyl-CoA(4-) + L-serine  (intracellular)
   Genes: MLP_48610 or MetaCyc_GHBY_4887_MONOMER
   KEGG R00586

13. Acetyl-CoA:L-homoserine O-acetyltransferase, EC 2.3.1.31
   CoA + O-acetyl-L-homoserine zwitterion ⇌ acetyl-CoA(4-) + L-homoserine zwitterion  (intracellular)
   Genes: MLP_13170 or MetaCyc_GHBY_1329_MONOMER
   KEGG R01776

14. L-Homoserine:NAD+ oxidoreductase, EC 1.1.1.3
   H(+) + NADH(2-) + L-aspartate 4-semialdehyde ⇌ L-homoserine zwitterion + NAD(+)  (intracellular)
   Genes: MLP_30370
   KEGG R01773

15. L-homoserine:NADP+ oxidoreductase, EC 1.1.1.3
   H(+) + L-aspartate 4-semialdehyde + NADPH ⇌ L-homoserine zwitterion + NADP(+)  (intracellular)
   Genes: MLP_30370 or MetaCyc_GHBY_3057_MONOMER
   KEGG R01775

16. L-Aspartate-4-semialdehyde:NADP+ oxidoreductase (phosphorylating), EC 1.2.1.11
   H(+) + 4-phosphonato-L-aspartic acid(2-) + NADPH ⇌ L-aspartate 4-semialdehyde + NADP(+) + phosphate  (intracellular)
   Genes: MLP_48150 or MetaCyc_GHBY_4841_MONOMER
   KEGG R02291

17. L-Serine hydro-lyase, EC 4.3.1.17
   2-aminoacrylic acid + H2O ⇌ L-serine  (intracellular)
   Genes: MLP_20800
   KEGG R00590

18. O3-Acetyl-L-serine acetate-lyase (adding hydrogen sulfide), EC 2.5.1.47, 2.5.1.48
   H(+) + S-sulfo-L-cysteine + acetate ⇌ trioxidosulfanidosulfate(1-) + O-acetyl-L-serine zwitterion  (intracellular)
   Genes: MLP_38890 or MetaCyc_GHBY_3916_MONOMER
   KEGG R03132

19. 3-Mercaptopyruvate:cyanide sulfurtransferase, EC 2.8.1.2
   pyruvate + trioxidosulfanidosulfate(1-) ⇌ 3-mercaptopyruvate + HSO(3)(-)  (intracellular)
   Genes: MLP_22270 or MLP_47660
   KEGG R03105

20. L-cysteine:2-oxoglutarate aminotransferase, EC 2.6.1.1
   2-oxoglutarate + L-cysteine zwitterion ⇌ 3-mercaptopyruvate + glutamate(1-)  (intracellular)
   Genes: MLP_19820 or MLP_19830
   KEGG R00896

21. L-Cysteine:2-oxoglutarate aminotransferase, EC 2.6.1.1, 2.6.1.3
   2-oxoglutarate + L-cysteine zwitterion ⇌ 3-mercaptopyruvate + L-glutamate  (intracellular)
   Genes: MLP_19820 or MLP_19830
   KEGG R00895

22. L-cysteate:2-oxoglutarate aminotransferase, EC 2.6.1.1
   2-oxoglutarate + L-cysteate(1-) ⇌ 3-sulfonatopyruvate(2-) + L-glutamate  (intracellular)
   Genes: MLP_19820 or MLP_19830 or MetaCyc_GHBY_1069_MONOMER or MetaCyc_GHBY_2000_MONOMER or MetaCyc_GHBY_2001_MONOMER
   KEGG R02433

23. 3-sulfino-L-alanine:2-oxoglutarate aminotransferase, EC 2.6.1.-, 2.6.1.1
   2-oxoglutarate + 3-sulfino-L-alanine ⇌ 3-sulfinyl-pyruvate + L-glutamate  (intracellular)
   Genes: MLP_19820 or MLP_19830
   KEGG R02619

24. 3-sulfolactate bisulfite-lyase, EC 4.4.1.24
   pyruvate + HSO(3)(-) ⇌ 3-sulfonatolactate(2-)  (intracellular)
   Genes: MLP_21600 or MLP_21610
   KEGG R07633

25. L-Cysteine hydrogen-sulfide-lyase (deaminating; pyruvate-forming), EC 4.1.99.1, 4.4.1.1, 4.4.1.8
   H2O + L-cysteine zwitterion ⇌ H(+) + NH4(+) + pyruvate + hydrogen sulfide  (intracellular)
   Genes: MLP_04900
   KEGG R00782

26. O-acetyl-L-homoserine:hydrogen sulfide S-(3-amino-3-carboxypropyl)transferase, EC 2.5.1.49, 4.2.99.10, 4.2.99.8
   O-acetyl-L-homoserine zwitterion + hydrogen sulfide ⇌ homocysteine zwitterion + acetate  (intracellular)
   Genes: MLP_13160 or MLP_20990 or MLP_44110 or MetaCyc_GHBY_1328_MONOMER
   KEGG R01287

27. O-Acetyl-L-homoserine succinate-lyase (adding cysteine), EC 2.5.1.48, 2.5.1.49, 4.2.99.9
   H(+) + acetate + L-cystathionine dizwitterion ⇌ L-cysteine zwitterion + O-acetyl-L-homoserine zwitterion  (intracellular)
   Genes: MLP_20990 or MLP_44110 or MetaCyc_GHBY_4439_MONOMER
   KEGG R03217

28. O-Succinyl-L-homoserine succinate-lyase (adding cysteine), EC 2.5.1.48, 4.2.99.9
   H(+) + succinate(2-) + L-cystathionine dizwitterion ⇌ L-cysteine zwitterion + O-succinyl-L-homoserinate(1-)  (intracellular)
   Genes: MLP_20990 or MLP_44110 or MetaCyc_GHBY_4439_MONOMER
   KEGG R03260

29. L-Cysteine:oxygen oxidoreductase, EC 1.13.11.20
   H(+) + 3-sulfino-L-alanine ⇌ dioxygen + L-cysteine zwitterion  (intracellular)
   Genes: MetaCyc_GHBY_4808_MONOMER
   KEGG R00893

30. L-cystathionine cysteine-lyase (deaminating; 2-oxobutanoate-forming), EC 4.4.1.1
   H2O + L-cystathionine dizwitterion ⇌ NH4(+) + 2-oxobutanoate + L-cysteine zwitterion  (intracellular)
   Genes: MetaCyc_GHBY_4485_MONOMER
   KEGG R01001

31. O-Succinyl-L-homoserine succinate-lyase (deaminating; 2-oxobutanoate-forming), EC 2.5.1.48, 4.2.99.9
   H(+) + H2O + O-succinyl-L-homoserinate(1-) ⇌ 2 H(+) + NH4(+) + 2-oxobutanoate + succinate(2-)  (intracellular)
   Genes: MLP_20990 or MLP_44110 or MetaCyc_GHBY_4439_MONOMER
   KEGG R00999

32. L-Cystine L-Cysteine-lyase (deaminating), EC 4.4.1.1, 4.4.1.8
   H2O + L-cystine zwitterion ⇌ NH4(+) + pyruvate + 3-disulfanyl-L-alanine zwitterion  (intracellular)
   Genes: MLP_04900
   KEGG R02408

33. Trimethylaminoacetate:L-homosysteine S-methyltransferase, EC 2.1.1.5
   homocysteine zwitterion + betaine ⇌ N,N-dimethylglycine zwitterion + L-methionine zwitterion  (intracellular)
   Genes: MLP_24460 or MLP_26220 or MLP_51640
   KEGG R02821

34. S-(5-deoxy-D-ribos-5-yl)-L-homocysteine homocysteine-lyase [(4S)-4,5-dihydroxypentan-2,3-dione-forming], EC 4.4.1.21
   homocysteine zwitterion + (S)-4,5-dihydroxypentane-2,3-dione ⇌ S-(5-deoxy-D-ribos-5-yl)-L-homocysteine zwitterion  (intracellular)
   KEGG R01291

35. S-Adenosyl-L-homocysteine homocysteinylribohydrolase, EC 3.2.2.9
   adenine + S-(5-deoxy-D-ribos-5-yl)-L-homocysteine zwitterion ⇌ S-adenosyl-L-homocysteine + H2O  (intracellular)
   KEGG R00194

36. ATP:L-aspartate 4-phosphotransferase, EC 2.7.2.4
   ATP + L-aspartate(1-) ⇌ 4-phosphonato-L-aspartic acid(2-) + ADP  (intracellular)
   Genes: MLP_50330 or MetaCyc_GHBY_5060_MONOMER
   KEGG R00480

37. 5-Methylthio-5-deoxy-D-ribose-1-phosphate ketol-isomerase, EC 5.3.1.23
   S-methyl-5-thio-alpha-D-ribose 1-phosphate(2-) ⇌ S-methyl-5-thio-D-ribulose 1-phosphate(2-)  (intracellular)
   KEGG R04420

Subsystem: Cysteine and methionine metabolism